Gut microbiome atlas model msp_1293: Glyoxylate and dicarboxylate metabolism
Organism: Clostridiales bacterium UBA643 (metagenomic species pangenome msp_1293)
7 reactions.
The model file names no subsystems; reactions are grouped by the subsystem or pathway that their identifiers have in BiGG, VMH, KEGG or MetaCyc, so a group may be only a fragment of its pathway.

reaction | equation | compartment | EC | gene rule | PMID
rxn00908: glycine synthase | NAD + Glycine + Tetrahydrofolate <-> NADH + CO2 + NH3 + 5-10-Methylenetetrahydrofolate | cytosol | 2.1.2.10 | - | -
rxn00979: glycolaldehyde:NAD+ oxidoreductase | H2O + NAD + Glycolaldehyde -> NADH + 2 H+ + Glycolate | cytosol | 1.2.1.21 | - | -
rxn00333: (S)-2-Hydroxy-acid:oxygen 2-oxidoreductase | O2 + Glycolate -> H2O2 + Glyoxalate | cytosol | 1.1.3.15 | - | -
rxn00324: Glycolate:NADP+ oxidoreductase | NADPH + Glyoxalate + H+ -> NADP + Glycolate | cytosol | 1.1.1.79, 1.1.1.26 | - | -
rxn00980: 2-Phosphoglycolate phosphohydrolase | H2O + 2-Phosphoglycolate -> Phosphate + H+ + Glycolate | cytosol | 3.1.3.18 | - | -
rxn01280: (R)-Glycerate:NAD+ oxidoreductase | NADH + H+ + Tartronate semialdehyde -> NAD + Glycerate | cytosol | 1.1.1.60 | - | -
rxn01281: (R)-Glycerate:NADP+ oxidoreductase | NADPH + H+ + Tartronate semialdehyde -> NADP + Glycerate | cytosol | 1.1.1.60 | - | -